Mannan Metabolism in Cetobacterium somerae ATCC BAA 474
Subsystem of EMBL GEMs Cetobacterium somerae ATCC BAA 474, a genome-scale metabolic model of Cetobacterium somerae ATCC BAA 474. It holds 3 reactions and 1 gene.
The model file names no subsystems; reactions are grouped by the subsystem or pathway that their identifiers have in BiGG, VMH, KEGG or MetaCyc, so a group may be only a fragment of its pathway.

- 149 H2O + Galactomannan (n=600 repeat units mannose, alpha-1,4 man) → 150 Galactomannan(n=4 repeat units mannose, alpha-1,4 man) in the extracellular space. Hydrolysis of galactomannan (extracellular), encoded by WP_051364120.1.
- 99 H2O + Galactomannan (n=600 repeat units mannose, alpha-1,4 man) → 100 Galactomannan(n=6 repeat units mannose, alpha-1,4 man) in the extracellular space. Hydrolysis of galactomannan (extracellular), encoded by WP_051364120.1.
- 124 H2O + Galactomannan (n=600 repeat units mannose, alpha-1,4 man) → 75 Galactomannan(n=4 repeat units mannose, alpha-1,4 man) + 50 Galactomannan(n=6 repeat units mannose, alpha-1,4 man) in the extracellular space. Hydrolysis of galactomannan (extracellular), encoded by WP_051364120.1.